AGORA2 Staphylococcus aureus M1394: Thiamine metabolism
Organism: Staphylococcus aureus M1394
12 reactions and 9 genes.

reaction | equation | compartment | EC | gene rule | PMID
4-amino-5-hydroxymethyl-2-methylpyrimidine synthetase | 5-amino-1-(5-phospho-D-ribosyl)imidazole + H2O → 4-Amino-5-hydroxymethyl-2-methylpyrimidine + glycolaldehyde + 0.5 O2 + phosphate | cytosol | - | - | -
hydroxymethylpyrimidine kinase (ATP) | 4-Amino-5-hydroxymethyl-2-methylpyrimidine + ATP → 4-Amino-2-methyl-5-phosphomethylpyrimidine + ADP + H+ | cytosol | 2.7.1.49 | U93_RS05155 | -
phosphomethylpyrimidine kinase | 4-Amino-2-methyl-5-phosphomethylpyrimidine + ATP → 2-Methyl-4-amino-5-hydroxymethylpyrimidine diphosphate + ADP | cytosol | 2.7.4.7 | 1158492.3.236_18.peg | -
thiamine-phosphate diphosphorylase | 2-Methyl-4-amino-5-hydroxymethylpyrimidine diphosphate + 4-Methyl-5-(2-phosphoethyl)-thiazole + H+ → Diphosphate + Thiamin monophosphate | cytosol | 2.5.1.3 | U93_RS05145 | -
Thiamin Phosphatase | H2O + Thiamin monophosphate → phosphate + Thiamin | cytosol | 3.1.3.1, 3.1.3.100, 3.1.3.2 | - | -
Thiamin Pyrophosphokinase (Ec 2.7.6.2) | ATP + Thiamin → AMP + H+ + Thiamine diphosphate | cytosol | 2.7.6.2 | U93_RS14005 | -
thiaminase | H2O + Thiamin → 4-Amino-5-hydroxymethyl-2-methylpyrimidine + 4-Methyl-5-(2-hydroxyethyl)-thiazole + H+ | cytosol | 3.5.99.2 | U93_RS05160 | -
hydroxyethylthiazole kinase | 4-Methyl-5-(2-hydroxyethyl)-thiazole + ATP → 4-Methyl-5-(2-phosphoethyl)-thiazole + ADP + H+ | cytosol | 2.7.1.50 | U93_RS05150 | -
Thiamine-phosphate diphosphorylase | 2-Methyl-4-amino-5-hydroxymethylpyrimidine diphosphate + 4-Methyl-5-[2-(phosphonooxy)ethyl]-1,3-thiazole-2-carboxylate + 2 H+ ⇌ CO2 + Diphosphate + Thiamin monophosphate | cytosol | - | 1158492.3.234_5.peg | -
4-amino-2-methyl-5-phosphomethylpyrimidine synthetase | 5-amino-1-(5-phospho-D-ribosyl)imidazole + H2O + NAD+ → 4-Amino-2-methyl-5-phosphomethylpyrimidine + 2 Formate + 3 H+ + NADH | cytosol | - | - | -
tRNA uracil 4-sulfurtransferase | Adenylyl-[ThiS protein] + S-sulfanylcysteine-[IscS protein] + NADPH ⇌ AMP + HS-[IscS protein] + NADP+ + Thiocarboxy-[ThiS protein] | cytosol | - | 1158492.3.2495_21.peg | -
thiazole phosphate synthesis | ATP + L-cysteine + 1-deoxy-D-xylulose 5-phosphate + L-tyrosine → 4-Hydroxy-benzyl alcohol + 4-Methyl-5-(2-phosphoethyl)-thiazole + L-alanine + AMP + CO2 + H2O + H+ + Diphosphate | cytosol | - | unknown gene and U93_RS15965 and unknown genes | -

Genes: U93_RS05150, U93_RS05155, 1158492.3.236_18.peg, 1158492.3.2495_21.peg, U93_RS15965, U93_RS14005, U93_RS05160, U93_RS05145, 1158492.3.234_5.peg